A KEGG organism pathway
Organism: Methylocella silvestris (Prokaryotes > Bacteria > Alphaproteobacteria > Methylocella)
Genes are placed on KEGG's reference pathway by orthology. The organism may not use every step.

Reaction sequence 1:
(1) Acetyl-[acyl-carrier protein] + Malonyl-[acyl-carrier protein] => Acetoacetyl-[acp]. Acetyl-[acyl-carrier protein] + Malonyl-[acyl-carrier protein] <=> Acetoacetyl-[acp] + CO2 + Acyl-carrier protein (R04355, EC 2.3.1.179, 2.3.1.41). Catalysed by 3-oxoacyl-[acyl-carrier-protein] synthase I: Msil_2205; 3-oxoacyl-[acyl-carrier-protein] synthase II: Msil_0893.
(2) Acetoacetyl-[acp] => (3R)-3-Hydroxybutanoyl-[acyl-carrier protein]. (3R)-3-Hydroxybutanoyl-[acyl-carrier protein] + NADP+ <=> Acetoacetyl-[acp] + NADPH + H+ (R04533, EC 1.1.1.100). Catalysed by 3-oxoacyl-[acyl-carrier protein] reductase: Msil_0061, Msil_0895, Msil_3776.
(3) (3R)-3-Hydroxybutanoyl-[acyl-carrier protein] => But-2-enoyl-[acyl-carrier protein]. (3R)-3-Hydroxybutanoyl-[acyl-carrier protein] <=> But-2-enoyl-[acyl-carrier protein] + H2O (R04428, EC 4.2.1.59). Catalysed by 3-hydroxyacyl-[acyl-carrier protein] dehydratase / trans-2-decenoyl-[acyl-carrier protein] isomerase: Msil_2206; 3-hydroxyacyl-[acyl-carrier-protein] dehydratase: Msil_3839.
(4) But-2-enoyl-[acyl-carrier protein] => Butyryl-[acp]. Butyryl-[acp] + NAD+ <=> But-2-enoyl-[acyl-carrier protein] + NADH + H+ (R04429, EC 1.3.1.9). Catalysed by enoyl-[acyl-carrier protein] reductase I: Msil_1003, Msil_2204, Msil_2709, Msil_2975. Alternatively: Butyryl-[acp] + NADP+ <=> But-2-enoyl-[acyl-carrier protein] + NADPH + H+ (R04430, EC 1.3.1.10). Catalysed by enoyl-[acyl-carrier protein] reductase I: Msil_1003, Msil_2204, Msil_2709, Msil_2975.
(5) Butyryl-[acp] + Malonyl-[acyl-carrier protein] => 3-Oxohexanoyl-[acp]. Butyryl-[acp] + Malonyl-[acyl-carrier protein] <=> 3-Oxohexanoyl-[acp] + CO2 + Acyl-carrier protein (R04952, EC 2.3.1.179, 2.3.1.41). Catalysed by 3-oxoacyl-[acyl-carrier-protein] synthase I: Msil_2205; 3-oxoacyl-[acyl-carrier-protein] synthase II: Msil_0893.
(6) 3-Oxohexanoyl-[acp] => (3R)-3-Hydroxyhexanoyl-[acyl-carrier protein]. (3R)-3-Hydroxyhexanoyl-[acyl-carrier protein] + NADP+ <=> 3-Oxohexanoyl-[acp] + NADPH + H+ (R04953, EC 1.1.1.100). Catalysed by 3-oxoacyl-[acyl-carrier protein] reductase: Msil_0061, Msil_0895, Msil_3776.
(7) (3R)-3-Hydroxyhexanoyl-[acyl-carrier protein] => trans-Hex-2-enoyl-[acp]. (3R)-3-Hydroxyhexanoyl-[acyl-carrier protein] <=> trans-Hex-2-enoyl-[acp] + H2O (R04954, EC 4.2.1.59). Catalysed by 3-hydroxyacyl-[acyl-carrier protein] dehydratase / trans-2-decenoyl-[acyl-carrier protein] isomerase: Msil_2206; 3-hydroxyacyl-[acyl-carrier-protein] dehydratase: Msil_3839.
(8) trans-Hex-2-enoyl-[acp] => Hexanoyl-[acp]. Hexanoyl-[acp] + NAD+ <=> trans-Hex-2-enoyl-[acp] + NADH + H+ (R04955, EC 1.3.1.9). Catalysed by enoyl-[acyl-carrier protein] reductase I: Msil_1003, Msil_2204, Msil_2709, Msil_2975. Alternatively: Hexanoyl-[acp] + NADP+ <=> trans-Hex-2-enoyl-[acp] + NADPH + H+ (R04956, EC 1.3.1.10). Catalysed by enoyl-[acyl-carrier protein] reductase I: Msil_1003, Msil_2204, Msil_2709, Msil_2975.
(9) Hexanoyl-[acp] + Malonyl-[acyl-carrier protein] => 3-Oxooctanoyl-[acp]. Hexanoyl-[acp] + Malonyl-[acyl-carrier protein] <=> 3-Oxooctanoyl-[acp] + CO2 + Acyl-carrier protein (R04957, EC 2.3.1.179, 2.3.1.41). Catalysed by 3-oxoacyl-[acyl-carrier-protein] synthase I: Msil_2205; 3-oxoacyl-[acyl-carrier-protein] synthase II: Msil_0893.
(10) 3-Oxooctanoyl-[acp] => (3R)-3-Hydroxyoctanoyl-[acyl-carrier protein]. (3R)-3-Hydroxyoctanoyl-[acyl-carrier protein] + NADP+ <=> 3-Oxooctanoyl-[acp] + NADPH + H+ (R04536, EC 1.1.1.100). Catalysed by 3-oxoacyl-[acyl-carrier protein] reductase: Msil_0061, Msil_0895, Msil_3776.
(11) (3R)-3-Hydroxyoctanoyl-[acyl-carrier protein] => trans-Oct-2-enoyl-[acp]. (3R)-3-Hydroxyoctanoyl-[acyl-carrier protein] <=> trans-Oct-2-enoyl-[acp] + H2O (R04537, EC 4.2.1.59). Catalysed by 3-hydroxyacyl-[acyl-carrier protein] dehydratase / trans-2-decenoyl-[acyl-carrier protein] isomerase: Msil_2206; 3-hydroxyacyl-[acyl-carrier-protein] dehydratase: Msil_3839.
(12) trans-Oct-2-enoyl-[acp] => Octanoyl-[acp]. Octanoyl-[acp] + NAD+ <=> trans-Oct-2-enoyl-[acp] + NADH + H+ (R04958, EC 1.3.1.9). Catalysed by enoyl-[acyl-carrier protein] reductase I: Msil_1003, Msil_2204, Msil_2709, Msil_2975. Alternatively: Octanoyl-[acp] + NADP+ <=> trans-Oct-2-enoyl-[acp] + NADPH + H+ (R04959, EC 1.3.1.10). Catalysed by enoyl-[acyl-carrier protein] reductase I: Msil_1003, Msil_2204, Msil_2709, Msil_2975.
(13) Octanoyl-[acp] + Malonyl-[acyl-carrier protein] => 3-Oxodecanoyl-[acp]. Octanoyl-[acp] + Malonyl-[acyl-carrier protein] <=> 3-Oxodecanoyl-[acp] + CO2 + Acyl-carrier protein (R04960, EC 2.3.1.179, 2.3.1.41). Catalysed by 3-oxoacyl-[acyl-carrier-protein] synthase I: Msil_2205; 3-oxoacyl-[acyl-carrier-protein] synthase II: Msil_0893.
(14) 3-Oxodecanoyl-[acp] => (3R)-3-Hydroxydecanoyl-[acyl-carrier protein]. (3R)-3-Hydroxydecanoyl-[acyl-carrier protein] + NADP+ <=> 3-Oxodecanoyl-[acp] + NADPH (R04534, EC 1.1.1.100). Catalysed by 3-oxoacyl-[acyl-carrier protein] reductase: Msil_0061, Msil_0895, Msil_3776.
(15) (3R)-3-Hydroxydecanoyl-[acyl-carrier protein] => trans-Dec-2-enoyl-[acp]. (3R)-3-Hydroxydecanoyl-[acyl-carrier protein] <=> trans-Dec-2-enoyl-[acp] + H2O (R04535, EC 4.2.1.59). Catalysed by 3-hydroxyacyl-[acyl-carrier protein] dehydratase / trans-2-decenoyl-[acyl-carrier protein] isomerase: Msil_2206; 3-hydroxyacyl-[acyl-carrier-protein] dehydratase: Msil_3839.
(16) trans-Dec-2-enoyl-[acp] => Decanoyl-[acp]. Decanoyl-[acp] + NAD+ <=> trans-Dec-2-enoyl-[acp] + NADH + H+ (R04961, EC 1.3.1.9). Catalysed by enoyl-[acyl-carrier protein] reductase I: Msil_1003, Msil_2204, Msil_2709, Msil_2975. Alternatively: Decanoyl-[acp] + NADP+ <=> trans-Dec-2-enoyl-[acp] + NADPH + H+ (R04962, EC 1.3.1.10). Catalysed by enoyl-[acyl-carrier protein] reductase I: Msil_1003, Msil_2204, Msil_2709, Msil_2975.
(17) Decanoyl-[acp] + Malonyl-[acyl-carrier protein] => 3-Oxododecanoyl-[acp]. Decanoyl-[acp] + Malonyl-[acyl-carrier protein] <=> 3-Oxododecanoyl-[acp] + CO2 + Acyl-carrier protein (R04963, EC 2.3.1.179, 2.3.1.41). Catalysed by 3-oxoacyl-[acyl-carrier-protein] synthase I: Msil_2205; 3-oxoacyl-[acyl-carrier-protein] synthase II: Msil_0893.
(18) 3-Oxododecanoyl-[acp] => (3R)-3-Hydroxydodecanoyl-[acyl-carrier protein]. (3R)-3-Hydroxydodecanoyl-[acyl-carrier protein] + NADP+ <=> 3-Oxododecanoyl-[acp] + NADPH + H+ (R04964, EC 1.1.1.100). Catalysed by 3-oxoacyl-[acyl-carrier protein] reductase: Msil_0061, Msil_0895, Msil_3776.
(19) (3R)-3-Hydroxydodecanoyl-[acyl-carrier protein] => trans-Dodec-2-enoyl-[acp]. (3R)-3-Hydroxydodecanoyl-[acyl-carrier protein] <=> trans-Dodec-2-enoyl-[acp] + H2O (R04965, EC 4.2.1.59). Catalysed by 3-hydroxyacyl-[acyl-carrier protein] dehydratase / trans-2-decenoyl-[acyl-carrier protein] isomerase: Msil_2206; 3-hydroxyacyl-[acyl-carrier-protein] dehydratase: Msil_3839.
(20) trans-Dodec-2-enoyl-[acp] => Dodecanoyl-[acyl-carrier protein]. Dodecanoyl-[acyl-carrier protein] + NAD+ <=> trans-Dodec-2-enoyl-[acp] + NADH + H+ (R04724, EC 1.3.1.9). Catalysed by enoyl-[acyl-carrier protein] reductase I: Msil_1003, Msil_2204, Msil_2709, Msil_2975. Alternatively: Dodecanoyl-[acyl-carrier protein] + NADP+ <=> trans-Dodec-2-enoyl-[acp] + NADPH + H+ (R04725, EC 1.3.1.10). Catalysed by enoyl-[acyl-carrier protein] reductase I: Msil_1003, Msil_2204, Msil_2709, Msil_2975.
(21) Dodecanoyl-[acyl-carrier protein] + Malonyl-[acyl-carrier protein] => 3-Oxotetradecanoyl-[acp]. Dodecanoyl-[acyl-carrier protein] + Malonyl-[acyl-carrier protein] <=> 3-Oxotetradecanoyl-[acp] + CO2 + Acyl-carrier protein (R04726, EC 2.3.1.179, 2.3.1.41). Catalysed by 3-oxoacyl-[acyl-carrier-protein] synthase I: Msil_2205; 3-oxoacyl-[acyl-carrier-protein] synthase II: Msil_0893.
(22) 3-Oxotetradecanoyl-[acp] => (3R)-3-Hydroxytetradecanoyl-[acyl-carrier protein]. (3R)-3-Hydroxytetradecanoyl-[acyl-carrier protein] + NADP+ <=> 3-Oxotetradecanoyl-[acp] + NADPH + H+ (R04566, EC 1.1.1.100). Catalysed by 3-oxoacyl-[acyl-carrier protein] reductase: Msil_0061, Msil_0895, Msil_3776.
(23) (3R)-3-Hydroxytetradecanoyl-[acyl-carrier protein] => trans-Tetradec-2-enoyl-[acp]. (3R)-3-Hydroxytetradecanoyl-[acyl-carrier protein] <=> trans-Tetradec-2-enoyl-[acp] + H2O (R04568, EC 4.2.1.59). Catalysed by 3-hydroxyacyl-[acyl-carrier protein] dehydratase / trans-2-decenoyl-[acyl-carrier protein] isomerase: Msil_2206; 3-hydroxyacyl-[acyl-carrier-protein] dehydratase: Msil_3839.
(24) trans-Tetradec-2-enoyl-[acp] => Tetradecanoyl-[acp]. Tetradecanoyl-[acp] + NAD+ <=> trans-Tetradec-2-enoyl-[acp] + NADH + H+ (R04966, EC 1.3.1.9). Catalysed by enoyl-[acyl-carrier protein] reductase I: Msil_1003, Msil_2204, Msil_2709, Msil_2975. Alternatively: Tetradecanoyl-[acp] + NADP+ <=> trans-Tetradec-2-enoyl-[acp] + NADPH + H+ (R04967, EC 1.3.1.10). Catalysed by enoyl-[acyl-carrier protein] reductase I: Msil_1003, Msil_2204, Msil_2709, Msil_2975.
(25) Tetradecanoyl-[acp] + Malonyl-[acyl-carrier protein] => 3-Oxohexadecanoyl-[acp]. Tetradecanoyl-[acp] + Malonyl-[acyl-carrier protein] <=> 3-Oxohexadecanoyl-[acp] + CO2 + Acyl-carrier protein (R04968, EC 2.3.1.179, 2.3.1.41). Catalysed by 3-oxoacyl-[acyl-carrier-protein] synthase I: Msil_2205; 3-oxoacyl-[acyl-carrier-protein] synthase II: Msil_0893.
(26) 3-Oxohexadecanoyl-[acp] => (3R)-3-Hydroxypalmitoyl-[acyl-carrier protein]. (3R)-3-Hydroxypalmitoyl-[acyl-carrier protein] + NADP+ <=> 3-Oxohexadecanoyl-[acp] + NADPH + H+ (R04543, EC 1.1.1.100). Catalysed by 3-oxoacyl-[acyl-carrier protein] reductase: Msil_0061, Msil_0895, Msil_3776.
(27) (3R)-3-Hydroxypalmitoyl-[acyl-carrier protein] => trans-Hexadec-2-enoyl-[acp]. (3R)-3-Hydroxypalmitoyl-[acyl-carrier protein] <=> trans-Hexadec-2-enoyl-[acp] + H2O (R04544, EC 4.2.1.59). Catalysed by 3-hydroxyacyl-[acyl-carrier protein] dehydratase / trans-2-decenoyl-[acyl-carrier protein] isomerase: Msil_2206; 3-hydroxyacyl-[acyl-carrier-protein] dehydratase: Msil_3839.
(28) trans-Hexadec-2-enoyl-[acp] => Hexadecanoyl-[acp]. Hexadecanoyl-[acp] + NAD+ <=> trans-Hexadec-2-enoyl-[acp] + NADH + H+ (R04969, EC 1.3.1.9). Catalysed by enoyl-[acyl-carrier protein] reductase I: Msil_1003, Msil_2204, Msil_2709, Msil_2975. Alternatively: Hexadecanoyl-[acp] + NADP+ <=> trans-Hexadec-2-enoyl-[acp] + NADPH + H+ (R04970, EC 1.3.1.10). Catalysed by enoyl-[acyl-carrier protein] reductase I: Msil_1003, Msil_2204, Msil_2709, Msil_2975.

Reaction sequence 2 (genes listed for only part of it):
(1) Acetyl-CoA => Malonyl-CoA. ATP + Acetyl-CoA + HCO3- <=> ADP + Orthophosphate + Malonyl-CoA (R00742, EC 6.4.1.2). Catalysed by acetyl-CoA carboxylase, biotin carboxylase subunit: Msil_3858; acetyl-CoA carboxylase carboxyl transferase subunit alpha: Msil_0167; acetyl-CoA carboxylase carboxyl transferase subunit beta: Msil_1403; acetyl-CoA carboxylase biotin carboxyl carrier protein: Msil_3859.
(2) Malonyl-CoA => Malonyl-[acyl-carrier protein]. Malonyl-CoA + Acyl-carrier protein <=> CoA + Malonyl-[acyl-carrier protein] (R01626, EC 2.3.1.39). Catalysed by [acyl-carrier-protein] S-malonyltransferase: Msil_0896, Msil_3186.
(3) From the substrate of step 1: Acetyl-CoA => Acetyl-[acyl-carrier protein]. Reaction R01624. No gene is listed for this step.
(4) Acetyl-[acyl-carrier protein] + Malonyl-[acyl-carrier protein] => Acetoacetyl-[acp]. Reaction R04355 (Msil_2205, Msil_0893), as in step 1 of reaction sequence 1.
- Alternative to steps 3-4: Acetyl-CoA + Malonyl-[acyl-carrier protein] => Acetoacetyl-[acp]. Acetyl-CoA + Malonyl-[acyl-carrier protein] <=> Acetoacetyl-[acp] + CoA + CO2 (R10707, EC 2.3.1.180). Catalysed by 3-oxoacyl-[acyl-carrier-protein] synthase III: Msil_0652, Msil_2490.

Reaction sequence 3 (genes listed for only part of it):
(1) Palmitoyl-CoA => trans-Hexadec-2-enoyl-CoA. Reaction R01279. No gene is listed for this step.
(2) trans-Hexadec-2-enoyl-CoA <=> (S)-3-Hydroxyhexadecanoyl-CoA. (S)-3-Hydroxyhexadecanoyl-CoA <=> trans-Hexadec-2-enoyl-CoA + H2O (R04738, EC 4.2.1.17). Catalysed by 3-hydroxyacyl-CoA dehydrogenase / enoyl-CoA hydratase / 3-hydroxybutyryl-CoA epimerase / enoyl-CoA isomerase: Msil_1395.
(3) (S)-3-Hydroxyhexadecanoyl-CoA <=> 3-Oxopalmitoyl-CoA. (S)-3-Hydroxyhexadecanoyl-CoA + NAD+ <=> 3-Oxopalmitoyl-CoA + NADH + H+ (R04737, EC 1.1.1.35). Catalysed by 3-hydroxyacyl-CoA dehydrogenase / enoyl-CoA hydratase / 3-hydroxybutyryl-CoA epimerase / enoyl-CoA isomerase: Msil_1395; 3-hydroxyacyl-CoA dehydrogenase: Msil_1742.
(4) 3-Oxopalmitoyl-CoA <=> Tetradecanoyl-CoA + Acetyl-CoA. Tetradecanoyl-CoA + Acetyl-CoA <=> CoA + 3-Oxopalmitoyl-CoA (R03991, EC 2.3.1.16). Catalysed by acetyl-CoA acyltransferase: Msil_1743.
(5) Tetradecanoyl-CoA => trans-Tetradec-2-enoyl-CoA. Reaction R03990. No gene is listed for this step.
(6) trans-Tetradec-2-enoyl-CoA <=> (S)-3-Hydroxytetradecanoyl-CoA. (S)-3-Hydroxytetradecanoyl-CoA <=> trans-Tetradec-2-enoyl-CoA + H2O (R04740, EC 4.2.1.17). Catalysed by 3-hydroxyacyl-CoA dehydrogenase / enoyl-CoA hydratase / 3-hydroxybutyryl-CoA epimerase / enoyl-CoA isomerase: Msil_1395.
(7) (S)-3-Hydroxytetradecanoyl-CoA <=> 3-Oxotetradecanoyl-CoA. (S)-3-Hydroxytetradecanoyl-CoA + NAD+ <=> 3-Oxotetradecanoyl-CoA + NADH (R04739, EC 1.1.1.35). Catalysed by 3-hydroxyacyl-CoA dehydrogenase / enoyl-CoA hydratase / 3-hydroxybutyryl-CoA epimerase / enoyl-CoA isomerase: Msil_1395; 3-hydroxyacyl-CoA dehydrogenase: Msil_1742.
(8) 3-Oxotetradecanoyl-CoA <=> Lauroyl-CoA + Acetyl-CoA. Lauroyl-CoA + Acetyl-CoA <=> CoA + 3-Oxotetradecanoyl-CoA (R03858, EC 2.3.1.16). Catalysed by acetyl-CoA acyltransferase: Msil_1743.
(9) Lauroyl-CoA => 2-trans-Dodecenoyl-CoA. Reaction R03857. No gene is listed for this step.
(10) 2-trans-Dodecenoyl-CoA <=> (S)-3-Hydroxydodecanoyl-CoA. (S)-3-Hydroxydodecanoyl-CoA <=> 2-trans-Dodecenoyl-CoA + H2O (R04170, EC 4.2.1.17). Catalysed by 3-hydroxyacyl-CoA dehydrogenase / enoyl-CoA hydratase / 3-hydroxybutyryl-CoA epimerase / enoyl-CoA isomerase: Msil_1395.
(11) (S)-3-Hydroxydodecanoyl-CoA <=> 3-Oxododecanoyl-CoA. (S)-3-Hydroxydodecanoyl-CoA + NAD+ <=> 3-Oxododecanoyl-CoA + NADH + H+ (R04741, EC 1.1.1.35). Catalysed by 3-hydroxyacyl-CoA dehydrogenase / enoyl-CoA hydratase / 3-hydroxybutyryl-CoA epimerase / enoyl-CoA isomerase: Msil_1395; 3-hydroxyacyl-CoA dehydrogenase: Msil_1742.
(12) 3-Oxododecanoyl-CoA <=> Decanoyl-CoA + Acetyl-CoA. Decanoyl-CoA + Acetyl-CoA <=> CoA + 3-Oxododecanoyl-CoA (R04742, EC 2.3.1.16). Catalysed by acetyl-CoA acyltransferase: Msil_1743.
(13) Decanoyl-CoA => trans-Dec-2-enoyl-CoA. Reaction R04754. No gene is listed for this step.
(14) trans-Dec-2-enoyl-CoA <=> (S)-Hydroxydecanoyl-CoA. (S)-Hydroxydecanoyl-CoA <=> trans-Dec-2-enoyl-CoA + H2O (R04744, EC 4.2.1.17). Catalysed by 3-hydroxyacyl-CoA dehydrogenase / enoyl-CoA hydratase / 3-hydroxybutyryl-CoA epimerase / enoyl-CoA isomerase: Msil_1395.
(15) (S)-Hydroxydecanoyl-CoA <=> 3-Oxodecanoyl-CoA. (S)-Hydroxydecanoyl-CoA + NAD+ <=> 3-Oxodecanoyl-CoA + NADH + H+ (R04743, EC 1.1.1.35). Catalysed by 3-hydroxyacyl-CoA dehydrogenase: Msil_1742.
(16) 3-Oxodecanoyl-CoA <=> Octanoyl-CoA + Acetyl-CoA. Octanoyl-CoA + Acetyl-CoA <=> CoA + 3-Oxodecanoyl-CoA (R03778, EC 2.3.1.16). Catalysed by acetyl-CoA acyltransferase: Msil_1743.
(17) Octanoyl-CoA => trans-Oct-2-enoyl-CoA. Reaction R03777. No gene is listed for this step.
(18) trans-Oct-2-enoyl-CoA <=> (S)-3-Hydroxyoctanoyl-CoA. (S)-3-Hydroxyoctanoyl-CoA <=> trans-Oct-2-enoyl-CoA + H2O (R04746, EC 4.2.1.17). Catalysed by 3-hydroxyacyl-CoA dehydrogenase / enoyl-CoA hydratase / 3-hydroxybutyryl-CoA epimerase / enoyl-CoA isomerase: Msil_1395.
(19) (S)-3-Hydroxyoctanoyl-CoA <=> 3-Oxooctanoyl-CoA. (S)-3-Hydroxyoctanoyl-CoA + NAD+ <=> 3-Oxooctanoyl-CoA + NADH + H+ (R04745, EC 1.1.1.35). Catalysed by 3-hydroxyacyl-CoA dehydrogenase / enoyl-CoA hydratase / 3-hydroxybutyryl-CoA epimerase / enoyl-CoA isomerase: Msil_1395; 3-hydroxyacyl-CoA dehydrogenase: Msil_1742.
(20) 3-Oxooctanoyl-CoA <=> Hexanoyl-CoA + Acetyl-CoA. Hexanoyl-CoA + Acetyl-CoA <=> CoA + 3-Oxooctanoyl-CoA (R04747, EC 2.3.1.16). Catalysed by acetyl-CoA acyltransferase: Msil_1743.
(21) Hexanoyl-CoA => trans-Hex-2-enoyl-CoA. Reaction R04751. No gene is listed for this step.
(22) trans-Hex-2-enoyl-CoA <=> (S)-Hydroxyhexanoyl-CoA. (S)-Hydroxyhexanoyl-CoA <=> trans-Hex-2-enoyl-CoA + H2O (R04749, EC 4.2.1.17). Catalysed by 3-hydroxyacyl-CoA dehydrogenase / enoyl-CoA hydratase / 3-hydroxybutyryl-CoA epimerase / enoyl-CoA isomerase: Msil_1395.
(23) (S)-Hydroxyhexanoyl-CoA <=> 3-Oxohexanoyl-CoA. (S)-Hydroxyhexanoyl-CoA + NAD+ <=> 3-Oxohexanoyl-CoA + NADH + H+ (R04748, EC 1.1.1.35). Catalysed by 3-hydroxyacyl-CoA dehydrogenase / enoyl-CoA hydratase / 3-hydroxybutyryl-CoA epimerase / enoyl-CoA isomerase: Msil_1395; 3-hydroxyacyl-CoA dehydrogenase: Msil_1742.
(24) 3-Oxohexanoyl-CoA <=> Butanoyl-CoA + Acetyl-CoA. Acetyl-CoA + Butanoyl-CoA <=> CoA + 3-Oxohexanoyl-CoA (R01177, EC 2.3.1.16, 2.3.1.9). Catalysed by acetyl-CoA C-acetyltransferase: Msil_2996; acetyl-CoA acyltransferase: Msil_1743.
(25) Butanoyl-CoA <=> Crotonoyl-CoA. Reaction R01175. No gene is listed for this step.
(26) Crotonoyl-CoA <=> (S)-3-Hydroxybutanoyl-CoA. (S)-3-Hydroxybutanoyl-CoA <=> Crotonoyl-CoA + H2O (R03026, EC 4.2.1.17). Catalysed by 3-hydroxyacyl-CoA dehydrogenase / enoyl-CoA hydratase / 3-hydroxybutyryl-CoA epimerase / enoyl-CoA isomerase: Msil_1395.
(27) (S)-3-Hydroxybutanoyl-CoA <=> Acetoacetyl-CoA. (S)-3-Hydroxybutanoyl-CoA + NAD+ <=> Acetoacetyl-CoA + NADH + H+ (R01975, EC 1.1.1.35). Catalysed by 3-hydroxyacyl-CoA dehydrogenase / enoyl-CoA hydratase / 3-hydroxybutyryl-CoA epimerase / enoyl-CoA isomerase: Msil_1395; 3-hydroxyacyl-CoA dehydrogenase: Msil_1742.
(28) Acetoacetyl-CoA <=> Acetyl-CoA. 2 Acetyl-CoA <=> CoA + Acetoacetyl-CoA (R00238, EC 2.3.1.16, 2.3.1.9). Catalysed by acetyl-CoA C-acetyltransferase: Msil_2996; acetyl-CoA acyltransferase: Msil_1743.

Further reactions:
- Hexadecanoic acid => Palmitoyl-CoA. ATP + Hexadecanoic acid + CoA <=> AMP + Palmitoyl-CoA + Diphosphate (R01280, EC 6.2.1.3). Catalysed by long-chain-fatty-acid---CoA ligase: Msil_0307, Msil_3431.
- Hexadecanoyl-[acp] => 3-Oxostearoyl-[acp]. Hexadecanoyl-[acp] + Malonyl-[acyl-carrier protein] <=> 3-Oxostearoyl-[acp] + Acyl-carrier protein + CO2 (R07762, EC 2.3.1.179, 2.3.1.41). Catalysed by 3-oxoacyl-[acyl-carrier-protein] synthase I: Msil_2205; 3-oxoacyl-[acyl-carrier-protein] synthase II: Msil_0893.
- 3-Oxostearoyl-[acp] => (3R)-3-Hydroxyoctadecanoyl-[acyl-carrier protein]. 3-Oxostearoyl-[acp] + NADPH + H+ <=> (3R)-3-Hydroxyoctadecanoyl-[acyl-carrier protein] + NADP+ (R07763, EC 1.1.1.100). Catalysed by 3-oxoacyl-[acyl-carrier protein] reductase: Msil_0061, Msil_0895, Msil_3776.
- (3R)-3-Hydroxyoctadecanoyl-[acyl-carrier protein] => (2E)-Octadecenoyl-[acp]. (3R)-3-Hydroxyoctadecanoyl-[acyl-carrier protein] <=> (2E)-Octadecenoyl-[acp] + H2O (R07764, EC 2.3.1.-, 4.2.1.-). Catalysed by 3-hydroxyacyl-[acyl-carrier-protein] dehydratase: Msil_3839.
- (2E)-Octadecenoyl-[acp] => Octadecanoyl-[acyl-carrier protein]. (2E)-Octadecenoyl-[acp] + NADH + H+ <=> Octadecanoyl-[acyl-carrier protein] + NAD+ (R07765, EC 1.3.1.9). Catalysed by enoyl-[acyl-carrier protein] reductase I: Msil_1003, Msil_2204, Msil_2709, Msil_2975.

This pathway is Fatty acid metabolism - Methylocella silvestris.
KEGG pathway msl01212
Class: Pathway map

Modules complete in this genome:
- beta-Oxidation, acyl-CoA synthesis (M00086)
- Fatty acid biosynthesis, initiation (M00082)
- Fatty acid biosynthesis, elongation (M00083)
